Arginine and proline metabolism in Gottschalkia acidurici 9a
Subsystem of EMBL GEMs Gottschalkia acidurici 9a, a genome-scale metabolic model of Gottschalkia acidurici 9a. It holds 25 reactions and 20 genes.
The model file names no subsystems; reactions are grouped by the subsystem or pathway that their identifiers have in BiGG, VMH, KEGG or MetaCyc, so a group may be only a fragment of its pathway.

1. Acetylornithine deacetylase, EC 3.5.1.16
   N2-Acetyl-L-ornithine + H2O → Acetate + Ornithine  (cytosol)

2. Ornithine carbamoyltransferase, EC 2.1.3.3
   Carbamoyl phosphate + Ornithine ⇌ L-Citrulline + H+ + Phosphate  (cytosol)
   Genes: WP_095532023.1

3. Argininosuccinate synthase, EC 6.3.4.5
   L-Aspartate + ATP + L-Citrulline → AMP + N(omega)-(L-Arginino)succinate + H+ + Diphosphate  (cytosol)
   Genes: WP_041701498.1

4. Argininosuccinate lyase, EC 4.3.2.1
   N(omega)-(L-Arginino)succinate ⇌ L-Arginine + Fumarate  (cytosol)
   Genes: WP_014966899.1

5. Arginine decarboxylase, EC 4.1.1.19
   L-Arginine + H+ → Agmatine + CO2  (cytosol)
   Genes: WP_014966358.1

6. Agmatinase, EC 3.5.3.11
   Agmatine + H2O → Putrescine + Urea  (cytosol)
   Genes: WP_014966364.1

7. Putrescine Transaminase, EC 2.6.1.82
   2-Oxoglutarate + Putrescine → 4-Aminobutanal + L-Glutamate  (cytosol)

8. Aminobutyraldehyde dehydrogenase, EC 1.2.1.3
   4-Aminobutanal + H2O + NAD+ → 4-Aminobutanoate + 2 H+ + NADH  (cytosol)
   Genes: WP_014968879.1

9. 4-aminobutyrate transaminase, EC 2.6.1.19
   4-Aminobutanoate + 2-Oxoglutarate → L-Glutamate + Succinic semialdehyde  (cytosol)
   Genes: WP_014967991.1

10. N-acetylglutamate synthase, EC 2.3.1.1
   Acetyl-CoA + L-Glutamate → N-Acetyl-L-glutamate + CoA + H+  (cytosol)
   Genes: WP_014967995.1

11. Acetylglutamate kinase, EC 2.7.2.8
   N-Acetyl-L-glutamate + ATP → N-Acetyl-L-glutamyl 5-phosphate + ADP  (cytosol)
   Genes: WP_041701735.1

12. N-acetyl-g-glutamyl-phosphate reductase, EC 1.2.1.38
   N-Acetyl-L-glutamate 5-semialdehyde + NADP+ + Phosphate ⇌ N-Acetyl-L-glutamyl 5-phosphate + H+ + NADPH  (cytosol)
   Genes: WP_014967996.1

13. Acetylornithine transaminase, EC 2.6.1.11
   N2-Acetyl-L-ornithine + 2-Oxoglutarate ⇌ N-Acetyl-L-glutamate 5-semialdehyde + L-Glutamate  (cytosol)
   Genes: WP_014967991.1

14. Glutamate 5-kinase, EC 2.7.2.11
   ATP + L-Glutamate → ADP + L-Glutamate 5-phosphate  (cytosol)
   Genes: WP_014967336.1

15. Glutamate-5-semialdehyde dehydrogenase, EC 1.2.1.41
   L-Glutamate 5-phosphate + H+ + NADPH → L-Glutamate 5-semialdehyde + NADP+ + Phosphate  (cytosol)
   Genes: WP_014967337.1

16. L-glutamate 5-semialdehyde dehydratase (spontaneous)
   L-Glutamate 5-semialdehyde → 1-Pyrroline-5-carboxylate + H+ + H2O  (cytosol)
   Genes: none (spontaneous)

17. Pyrroline-5-carboxylate reductase, EC 1.5.1.2
   1-Pyrroline-5-carboxylate + 2 H+ + NADPH → NADP+ + L-Proline  (cytosol)
   Genes: WP_014968540.1

18. Pyrroline-5-carboxylate reductase(nadh), EC 1.5.99.8
   1-Pyrroline-5-carboxylate + 2 H+ + NADH → NAD+ + L-Proline  (cytosol)
   Genes: WP_014968540.1

19. Spermidine synthase, EC 2.5.1.16
   S-Adenosylmethioninamine + Putrescine → 5-Methylthioadenosine + H+ + Spermidine  (cytosol)
   Genes: WP_014966363.1 or WP_014968888.1

20. Methylthioadenosine nucleosidase, EC 3.2.2.9
   5-Methylthioadenosine + H2O → 5-Methylthio-D-ribose + Adenine  (cytosol)
   Genes: WP_014967677.1

21. Ornithine cyclodeaminase, EC 4.3.1.12
   Ornithine → Ammonium + L-Proline  (cytosol)
   Genes: WP_014966793.1

22. Ornithine Decarboxylase, EC 4.1.1.17
   H+ + Ornithine → CO2 + Putrescine  (cytosol)
   Genes: WP_014966358.1

23. Ornithine transaminase, EC 2.6.1.13
   2-Oxoglutarate + Ornithine → L-Glutamate + L-Glutamate 5-semialdehyde  (cytosol)
   Genes: WP_014967991.1

24. Adenosylmethionine decarboxylase, EC 4.1.1.50
   S-Adenosyl-L-methionine + H+ → S-Adenosylmethioninamine + CO2  (cytosol)
   Genes: WP_014966362.1

25. Carbamoyl-phosphate synthase (glutamine-hydrolysing), EC 6.3.5.5
   2 ATP + L-Glutamine + H2O + Bicarbonate → 2 ADP + Carbamoyl phosphate + L-Glutamate + 2 H+ + Phosphate  (cytosol)
   Genes: WP_014968461.1 and WP_014968462.1

Genes: WP_014967991.1, WP_014968879.1, WP_041701735.1, WP_014967995.1, WP_014966362.1, WP_014966364.1, WP_014967996.1, WP_014966358.1, WP_014966899.1, WP_041701498.1, WP_014968461.1, WP_014968462.1, WP_014967337.1, WP_014967336.1, WP_014967677.1, WP_095532023.1, WP_014966793.1, WP_014968540.1, WP_014966363.1, WP_014968888.1